Methane metabolism in Bacteroides faecis
Subsystem of 674529.279 (emmamglass/ProbioticsAndWomensHealth), a genome-scale metabolic model of Bacteroides faecis. It holds 8 reactions and 12 genes.
The model file names no subsystems; reactions are grouped by the subsystem or pathway that their identifiers have in BiGG, VMH, KEGG or MetaCyc, so a group may be only a fragment of its pathway.
Gene identifiers with a prefix, such as ddh:Desde_3263, appear to be sequence matches in KEGG and can belong to other species.

reaction | equation | compartment | EC | gene rule | PMID
carbon-monoxide,water:ferredoxin oxidoreductase | Reducedferredoxin + CO2 + 3 H+ ⇌ CO + Oxidizedferredoxin + H2O | cytosol | 1.2.7.4 | ddh:Desde_3263 | -
Hydrogen:Coenzyme F420 Oxidoreductase | Coenzyme F420 + H2 + H+ ⇌ Reduced coenzyme F420 | cytosol | 1.12.98.1 | mel:Metbo_0863 or ffo:FFONT_0644 | -
5,10-methylenetetrahydromethanopterin:glycine hydroxymethyltransferase | H4MPT + L-Serine ⇌ 5,10-Methylenetetrahydromethanopterin + H2O + Glycine | cytosol | 2.1.2.-, 2.1.2.1 | aji:C0Z10_10315 or btho:Btheta7330_02358 | -
Fructose-Bisphosphate Aldolase, Putative | Glycerone-phosphate + Glyceraldehyde3-phosphate ⇌ D-fructose-1,6-bisphosphate | cytosol | 4.1.2.13 | bth:BT_1691 or bth:BT_1659 | -
Phosphofructokinase | ATP + D-fructose-6-phosphate ⇌ D-fructose-1,6-bisphosphate + ADP + H+ | cytosol | 2.7.1.11 | bth:BT_2062 or bth:BT_3356 | -
Fructose-1,6-Bisphosphatase, Putative / D-Fructose-1,6-Bisphosphate 1-Phosphohydrolase, Putative / Fbpase, Putative | H2O + D-fructose-1,6-bisphosphate ⇌ Phosphate + D-fructose-6-phosphate | cytosol | 3.1.3.11 | bth:BT_1228 | -
S-FORMYLGLUTATHIONE-HYDROLASE-RXN | S-Formylglutathione + H2O ⇌ GSH + Formate + H+ | cytosol | 3.1.2.12 | pgi:PG_0425 | -
Formate dehydrogenase (NADP+) | NADP + Formate → NADPH + CO2 | cytosol | 1.17.1.10, 1.2.1.43 | daf:Desaf_1699 | -

Genes: ddh:Desde_3263, bth:BT_2062, bth:BT_3356, mel:Metbo_0863, ffo:FFONT_0644, bth:BT_1228, aji:C0Z10_10315, btho:Btheta7330_02358, bth:BT_1691, bth:BT_1659, daf:Desaf_1699, pgi:PG_0425